Valine, leucine and isoleucine biosynthesis in Acinetobacter baumannii strain 470.2912
Subsystem of iCN718 strain model 470.2912, a genome-scale metabolic model of Acinetobacter baumannii strain 470.2912. It holds 14 reactions and 15 genes.

1. Leucine transaminase (LEUTA), EC 2.6.1.42, 2.6.1.6, 2.6.1.67
   2-Oxoglutarate + L-Leucine <-> 4-Methyl-2-oxopentanoate + L-Glutamate  (cytosol)
   Genes: ABAYE0577

2. Isoleucine transaminase (ILETA), EC 2.6.1.42
   2-Oxoglutarate + L-Isoleucine <-> (S)-3-Methyl-2-oxopentanoate + L-Glutamate  (cytosol)
   Genes: ABAYE0577

3. Ketol-acid reductoisomerase (2,3-dihydroxy-3-methylbutanoate) (KARA1), EC 1.1.1.383, 1.1.1.86
   (S)-2-Acetolactate + H+ + NADPH -> (R)-2,3-Dihydroxy-3-methylbutanoate + NADP+  (cytosol)
   Genes: ABAYE3238

4. Dihydroxy-acid dehydratase (2,3-dihydroxy-3-methylbutanoate) (DHAD1), EC 4.2.1.9
   (R)-2,3-Dihydroxy-3-methylbutanoate -> 3-Methyl-2-oxobutanoate + H2O  (cytosol)
   Genes: ABAYE0023 or ABAYE1724 or ABAYE1781

5. 2-isopropylmalate synthase (IPPS), EC 2.3.3.13
   3-Methyl-2-oxobutanoate + Acetyl-CoA + H2O <-> 3-Carboxy-3-hydroxy-4-methylpentanoate + CoA + H+  (cytosol)
   Genes: ABAYE3292

6. IP3DH
   3-Carboxy-3-hydroxy-4-methylpentanoate <-> 3-Carboxy-2-hydroxy-4-methylpentanoate + H2O  (cytosol)
   Genes: ABAYE3359 and ABAYE3360

7. 3-isopropylmalate dehydrogenase (IPMD), EC 1.1.1.85
   3-Carboxy-2-hydroxy-4-methylpentanoate + NAD+ -> 3-Carboxy-4-methyl-2-oxopentanoate + H+ + NADH  (cytosol)
   Genes: ABAYE3357

8. 2-Oxo-4-methyl-3-carboxypentanoate decarboxylation (OMCDC), EC 1.1.1.85
   3-Carboxy-4-methyl-2-oxopentanoate + H+ -> 4-Methyl-2-oxopentanoate + CO2  (cytosol)

9. 2-aceto-2-hydroxybutanoate synthase (ACHBS), EC 2.2.1.6
   2-Oxobutanoate + H+ + Pyruvate -> (S)-2-Aceto-2-hydroxybutanoate + CO2  (cytosol)
   Genes: ABAYE2836 or (ABAYE3239 and ABAYE3240)

10. Ketol-acid reductoisomerase (2-Acetolactate) (KARA2), EC 1.1.1.86
   (S)-2-Aceto-2-hydroxybutanoate + H+ + NADPH -> (R)-2,3-Dihydroxy-3-methylpentanoate + NADP+  (cytosol)
   Genes: ABAYE3238

11. Dihydroxy-acid dehydratase (2,3-dihydroxy-3-methylpentanoate) (DHAD2), EC 4.2.1.9
   (R)-2,3-Dihydroxy-3-methylpentanoate -> (S)-3-Methyl-2-oxopentanoate + H2O  (cytosol)
   Genes: ABAYE0023 or ABAYE1724 or ABAYE1781

12. Leucyl-tRNA synthetase (LEUTRS), EC 6.1.1.4
   ATP C10H12N5O13P3 + L-Leucine + TRNA(Leu) -> AMP C10H12N5O7P + L-Leucyl-tRNA(Leu) + Diphosphate  (cytosol)
   Genes: ABAYE3244

13. Valyl-tRNA synthetase (VALTRS), EC 6.1.1.9
   ATP C10H12N5O13P3 + TRNA(Val) + L-Valine -> AMP C10H12N5O7P + Diphosphate + L-Valyl-tRNA(Val)  (cytosol)
   Genes: ABAYE0740

14. Isoleucyl-tRNA synthetase (ILETRS), EC 6.1.1.5
   ATP C10H12N5O13P3 + L-Isoleucine + TRNA(Ile) -> AMP C10H12N5O7P + L-Isoleucyl-tRNA(Ile) + Diphosphate  (cytosol)
   Genes: ABAYE3852

Genes: ABAYE3292, ABAYE0577, ABAYE3238, ABAYE0023, ABAYE1724, ABAYE1781, ABAYE2836, ABAYE3239, ABAYE3240, ABAYE3357, ABAYE3244, ABAYE0740, ABAYE3852, ABAYE3359, ABAYE3360